thymine degradation in an organism or community that the file does not name
Subsystem of filtered-Reactions.tbl (DriesClose/Validation-PaRMMoSaHN), a genome-scale metabolic model of an organism or community that the file does not name. It holds 3 reactions and 1 gene.

- NADP + Hydrouracil ⇌ H+ + NADPH + Uracil in the cytosol. 5,6-Dihydrouracil:NADP+ oxidoreductase (EC 1.3.1.2), encoded by KDHFCO_06170.
- NADP + Dihydrothymine ⇌ H+ + NADPH + Thymine in the cytosol. 5,6-Dihydrothymine:NADP+ oxidoreductase (EC 1.3.1.2), encoded by KDHFCO_06170.
- H+ + NADPH + 5-FU ⇌ NADP + 5-Fluorodihydrouracil in the cytosol. 5,6-dihydro-5-fluorouracil:NADP+ 5-oxidoreductase (EC 1.3.1.2), encoded by KDHFCO_06170.